Purine metabolism in Arthrobacter sp. 'calajunan'
Subsystem of KBase model GCF_001281115.1, a genome-scale metabolic model of Arthrobacter sp. 'calajunan'. It holds 56 reactions and 43 genes.
The model file names no subsystems; reactions are grouped by the subsystem or pathway that their identifiers have in BiGG, VMH, KEGG or MetaCyc, so a group may be only a fragment of its pathway.

1. guanosine-3',5'-bis(diphosphate) 3'-diphosphohydrolase, EC 3.1.7.2
   H2O + Guanosine 3',5'-bis(diphosphate) -> PPi + GDP  (cytosol)
   Genes: AFL94_RS06455

2. ATP:AMP phosphotransferase, EC 2.7.4.3
   ATP + AMP + H+ <-> 2 ADP  (cytosol)
   Genes: AFL94_RS11950

3. 1-(5-Phospho-D-ribosyl)-5-amino-4-imidazolecarboxylate carboxy-lyase, EC 4.1.1.21
   H+ + 5'-Phosphoribosyl-4-carboxy-5-aminoimidazole -> CO2 + AIR  (cytosol)
   Genes: (AFL94_RS03645 and AFL94_RS03650) or AFL94_RS03650 or AFL94_RS03645

4. 2-(Formamido)-N1-(5-phosphoribosyl)acetamidine cyclo-ligase (ADP-forming), EC 6.3.3.1
   ATP + 5'-Phosphoribosylformylglycinamidine <-> ADP + Phosphate + H+ + AIR  (cytosol)
   Genes: AFL94_RS12895

5. 2'-Deoxyguanosine 5'-monophosphate phosphohydrolase, EC 3.1.3.5
   H2O + dGMP -> Phosphate + Deoxyguanosine  (cytosol)
   Genes: AFL94_RS02225

6. dGTP triphosphohydrolase, EC 3.1.5.1
   H2O + dGTP <-> Deoxyguanosine + Triphosphate  (cytosol)
   Genes: AFL94_RS04355 and AFL94_RS03110

7. Deoxyguanosine:orthophosphate ribosyltransferase, EC 2.4.2.1, 2.4.2.4
   Phosphate + Deoxyguanosine <-> Guanine + deoxyribose-1-phosphate  (cytosol)
   Genes: AFL94_RS03870

8. guanosine:phosphate alpha-D-ribosyltransferase, EC 2.4.2.1, 2.4.2.15
   Phosphate + Guanosine <-> Guanine + Ribose 1-phosphate  (cytosol)
   Genes: AFL94_RS03870

9. GMP:diphosphate 5-phospho-alpha-D-ribosyltransferase, EC 2.4.2.22, 2.4.2.7, 2.4.2.8
   PRPP + Guanine -> PPi + H+ + GMP  (cytosol)
   Genes: AFL94_RS00380 or AFL94_RS05345

10. Guanosine 5'-monophosphate phosphohydrolase, EC 3.1.3.5
   H2O + GMP -> Phosphate + Guanosine  (cytosol)
   Genes: AFL94_RS02225

11. Guanosine ribohydrolase, EC 3.2.2.1, 3.2.2.8
   H2O + Guanosine <-> D-Ribose + Guanine  (cytosol)
   Genes: AFL94_RS15730 and AFL94_RS00170

12. Adenosine ribohydrolase, EC 3.2.2.1, 3.2.2.7, 3.2.2.8
   H2O + Adenosine <-> D-Ribose + Adenine  (cytosol)
   Genes: AFL94_RS15730 and AFL94_RS00170

13. Xanthosine ribohydrolase, EC 3.2.2.1, 3.2.2.8
   H2O + Xanthosine <-> D-Ribose + XAN  (cytosol)
   Genes: AFL94_RS15730 and AFL94_RS00170

14. Inosine ribohydrolase, EC 3.2.2.1, 3.2.2.2, 3.2.2.8
   H2O + Inosine <-> D-Ribose + HYXN  (cytosol)
   Genes: AFL94_RS15730 and AFL94_RS00170

15. IMP:diphosphate phospho-D-ribosyltransferase, EC 2.4.2.8
   PRPP + HYXN -> PPi + H+ + IMP  (cytosol)
   Genes: AFL94_RS00380

16. IMP:L-aspartate ligase (GDP-forming), EC 6.3.4.4
   GTP + L-Aspartate + IMP -> Phosphate + GDP + 2 H+ + Adenylosuccinate  (cytosol)
   Genes: AFL94_RS01180

17. N6-(1,2-dicarboxyethyl)AMP AMP-lyase (fumarate-forming), EC 4.3.2.2
   Adenylosuccinate <-> AMP + Fumarate  (cytosol)
   Genes: AFL94_RS14695

18. 1-(5'-Phosphoribosyl)-5-amino-4-(N-succinocarboxamide)-imidazole AMP-lyase, EC 4.3.2.2
   SAICAR <-> H+ + Fumarate + AICAR  (cytosol)
   Genes: AFL94_RS14695

19. 10-Formyltetrahydrofolate:5'-phosphoribosyl-5-amino-4-imidazolecarboxamide formyltransferase, EC 2.1.2.3
   10-Formyltetrahydrofolate + AICAR <-> Tetrahydrofolate + FAICAR  (cytosol)
   Genes: AFL94_RS03010

20. 10-Formyltetrahydrofolate:5'-phosphoribosylglycinamide formyltransferase, EC 2.1.2.2
   10-Formyltetrahydrofolate + GAR <-> H+ + Tetrahydrofolate + N-Formyl-GAR  (cytosol)
   Genes: AFL94_RS02965

21. 5'-Phosphoribosylformylglycinamide:L-glutamine amido-ligase (ADP-forming), EC 6.3.5.3
   H2O + ATP + L-Glutamine + N-Formyl-GAR -> ADP + Phosphate + L-Glutamate + H+ + 5'-Phosphoribosylformylglycinamidine  (cytosol)
   Genes: AFL94_RS01485 and AFL94_RS01475 and AFL94_RS01480

22. IMP 1,2-hydrolase (decyclizing), EC 2.1.2.3, 3.5.4.10
   H2O + IMP <-> FAICAR  (cytosol)
   Genes: AFL94_RS03010

23. Inosine 5'-monophosphate phosphohydrolase, EC 3.1.3.5, 3.1.3.99
   H2O + IMP -> Phosphate + Inosine  (cytosol)
   Genes: AFL94_RS02225

24. inosine:phosphate alpha-D-ribosyltransferase, EC 2.4.2.1, 2.4.2.15
   Phosphate + Inosine <-> HYXN + Ribose 1-phosphate  (cytosol)
   Genes: AFL94_RS03870

25. hypoxanthine:NAD+ oxidoreductase, EC 1.17.1.4
   H2O + NAD + HYXN <-> NADH + H+ + XAN  (cytosol)
   Genes: AFL94_RS14755 or AFL94_RS14760 or AFL94_RS14760

26. xanthine:NAD+ oxidoreductase, EC 1.1.1.204, 1.17.1.4
   H2O + NAD + XAN -> NADH + H+ + Urate  (cytosol)
   Genes: AFL94_RS14755 and AFL94_RS14760

27. XMP:pyrophosphate phosphoribosyltransferase, EC 2.4.2.22, 2.4.2.8
   PRPP + XAN -> PPi + H+ + XMP  (cytosol)
   Genes: AFL94_RS00380 or AFL94_RS05345

28. Xanthosine-5'-phosphate:L-glutamine amido-ligase (AMP-forming), EC 6.3.5.2
   H2O + ATP + L-Glutamine + XMP -> PPi + AMP + L-Glutamate + 3 H+ + GMP  (cytosol)
   Genes: AFL94_RS11730

29. ATP:GMP phosphotransferase, EC 2.7.4.8
   ATP + H+ + GMP <-> ADP + GDP  (cytosol)
   Genes: AFL94_RS08575

30. Xanthosine 5'-phosphate phosphohydrolase, EC 3.1.3.5
   H2O + XMP -> Phosphate + Xanthosine  (cytosol)
   Genes: AFL94_RS02225

31. Xanthosine:orthophosphate ribosyltransferase, EC 2.4.2.-, 2.4.2.1
   Phosphate + Xanthosine <-> XAN + Ribose 1-phosphate  (cytosol)
   Genes: AFL94_RS03870

32. Adenosine:phosphate alpha-D-ribosyltransferase, EC 2.4.2.1
   Phosphate + Adenosine <-> Adenine + Ribose 1-phosphate  (cytosol)
   Genes: AFL94_RS03870

33. AMP:diphosphate phospho-D-ribosyltransferase, EC 2.4.2.7, 2.4.2.8
   PRPP + Adenine -> PPi + AMP + H+  (cytosol)
   Genes: AFL94_RS05425

34. Deoxyadenosine:orthophosphate ribosyltransferase, EC 2.4.2.1
   Phosphate + Deoxyadenosine <-> Adenine + deoxyribose-1-phosphate  (cytosol)
   Genes: AFL94_RS03870

35. Deoxyinosine:orthophosphate ribosyltransferase, EC 2.4.2.1, 2.4.2.4
   Phosphate + Deoxyinosine <-> HYXN + deoxyribose-1-phosphate  (cytosol)
   Genes: AFL94_RS03870

36. IMP:NAD+ oxidoreductase, EC 1.1.1.205
   H2O + NAD + IMP <-> NADH + H+ + XMP  (cytosol)
   Genes: AFL94_RS11770 and AFL94_RS11745

37. rxn04457
   5-Hydroxy-2-oxo-4-ureido-2,5-dihydro-1H-imidazole-5-carboxylate -> CO2 + (R)-Allantoin  (cytosol)

38. 5-phosphoribosylamine:diphosphate phospho-alpha-D-ribosyltransferase (glutamate-amidating), EC 2.4.2.14
   H2O + L-Glutamine + PRPP -> PPi + L-Glutamate + H+ + 5-Phosphoribosylamine  (cytosol)
   Genes: AFL94_RS12890

39. 5-Phospho-D-ribosylamine:glycine ligase (ADP-forming), EC 6.3.4.13
   ATP + Glycine + 5-Phosphoribosylamine -> ADP + Phosphate + H+ + GAR  (cytosol)
   Genes: AFL94_RS12870

40. ATP:GDP phosphotransferase, EC 2.7.4.6
   ATP + GDP <-> ADP + GTP  (cytosol)
   Genes: AFL94_RS09575

41. Adenosine 5'-monophosphate phosphohydrolase, EC 3.1.3.5
   H2O + AMP -> Phosphate + Adenosine  (cytosol)
   Genes: AFL94_RS02225

42. Adenosine aminohydrolase, EC 3.5.4.4
   H2O + H+ + Adenosine -> NH3 + Inosine  (cytosol)
   Genes: AFL94_RS03470

43. ATP:(d)GMP phosphotransferase, EC 2.7.4.12, 2.7.4.8
   ATP + H+ + dGMP <-> ADP + dGDP  (cytosol)
   Genes: AFL94_RS08575

44. ATP:dGDP phosphotransferase, EC 2.7.4.6
   ATP + dGDP <-> ADP + dGTP  (cytosol)
   Genes: AFL94_RS09575

45. 1-(5-Phosphoribosyl)-5-amino-4-carboxyimidazole:L-aspartate ligase (ADP-forming), EC 6.3.2.6
   ATP + L-Aspartate + 5'-Phosphoribosyl-4-carboxy-5-aminoimidazole -> ADP + Phosphate + H+ + SAICAR  (cytosol)
   Genes: AFL94_RS12865

46. ATP:IDP phosphotransferase, EC 2.7.4.6
   ATP + IDP <-> ADP + ITP  (cytosol)
   Genes: AFL94_RS09575

47. ADPribose ribophosphohydrolase, EC 3.6.1.-, 3.6.1.13, 3.6.1.21
   H2O + ADPribose -> AMP + 2 H+ + ribose-5-phosphate  (cytosol)
   Genes: AFL94_RS05495 and AFL94_RS01845

48. 2'-Deoxyadenosine 5'-diphosphate:oxidized-thioredoxin 2'-oxidoreductase, EC 1.17.4.1
   ADP + trdrd -> H2O + dADP + trdox  (cytosol)
   Genes: AFL94_RS09305 and AFL94_RS09310 and AFL94_RS09300

49. ATP:dAMP phosphotransferase, EC 2.7.4.11, 2.7.4.3
   ATP + H+ + dAMP <-> ADP + dADP  (cytosol)
   Genes: AFL94_RS11950

50. ATP:dADP phosphotransferase, EC 2.7.4.6
   ATP + dADP <-> ADP + dATP  (cytosol)
   Genes: AFL94_RS09575

51. ATP:sulfate adenylyltransferase, EC 2.7.7.4
   ATP + Sulfate <-> PPi + APS  (cytosol)
   Genes: AFL94_RS09675 or AFL94_RS09670

52. ATP:GTP 3'-diphosphotransferase, EC 2.7.6.5
   ATP + GTP <-> AMP + 2 H+ + Guanosine 5'-triphosphate,3'-diphosphate  (cytosol)
   Genes: AFL94_RS09010 or AFL94_RS12300

53. ATP diphosphate-lyase (cyclizing; 3',5'-cyclic-AMP-forming), EC 4.6.1.1
   ATP -> PPi + H+ + cAMP  (cytosol)
   Genes: (AFL94_RS03995 and AFL94_RS00145) or (AFL94_RS03995 and AFL94_RS00145)

54. 2'-Deoxyadenosine 5'-monophosphate phosphohydrolase, EC 3.1.3.5
   H2O + dAMP -> Phosphate + Deoxyadenosine  (cytosol)
   Genes: AFL94_RS02225

55. Deoxyadenosine aminohydrolase, EC 3.5.4.4
   H2O + H+ + Deoxyadenosine -> NH3 + Deoxyinosine  (cytosol)
   Genes: AFL94_RS03470

56. 2'-Deoxyguanosine 5'-diphosphate:oxidized-thioredoxin 2'-oxidoreductase, EC 1.17.4.1
   GDP + trdrd -> H2O + dGDP + trdox  (cytosol)
   Genes: AFL94_RS09305 and AFL94_RS09310 and AFL94_RS09300

Genes: AFL94_RS00380, AFL94_RS03870, AFL94_RS14695, AFL94_RS14755, AFL94_RS14760, AFL94_RS06455, AFL94_RS11950, AFL94_RS02225, AFL94_RS03645, AFL94_RS03650, AFL94_RS11730, AFL94_RS15730, AFL94_RS00170, AFL94_RS05425, AFL94_RS12890, AFL94_RS09575, AFL94_RS01180, AFL94_RS04355, AFL94_RS03110, AFL94_RS08575, AFL94_RS05345, AFL94_RS12865, AFL94_RS03010, AFL94_RS05495, AFL94_RS01845, AFL94_RS12870, AFL94_RS09305, AFL94_RS09310, AFL94_RS09300, AFL94_RS09675, AFL94_RS09670, AFL94_RS09010, AFL94_RS12300, AFL94_RS03995, AFL94_RS00145, AFL94_RS12895, AFL94_RS11770, AFL94_RS11745, AFL94_RS01485, AFL94_RS01475, AFL94_RS01480, AFL94_RS02965, AFL94_RS03470